A KEGG organism pathway
Organism: Bacillus sp. YP1 (Prokaryotes > Bacteria > Bacilli > Bacillus)
Derived from the reference map by orthology, which does not show that the pathway is active here.

## Reaction sequence 1
1) UDP => dUDP. dUDP + Thioredoxin disulfide + H2O <=> Thioredoxin + UDP (R02018, EC 1.17.4.1). Catalysed by ribonucleoside-diphosphate reductase alpha chain: QF06_07740, QF06_20505; ribonucleoside-diphosphate reductase beta chain: QF06_07745, QF06_20510.
2) dUDP <=> dUTP. ATP + dUDP <=> ADP + dUTP (R02331, EC 2.7.4.6). Catalysed by nucleoside-diphosphate kinase: QF06_09560.
3) dUTP => dUMP. dUTP + H2O <=> dUMP + Diphosphate (R02100, EC 3.6.1.23). Catalysed by dUTP diphosphatase: QF06_07885.
4) dUMP => dTMP. dUMP + 5,10-Methylenetetrahydrofolate <=> Dihydrofolate + dTMP (R02101, EC 2.1.1.45). Catalysed by thymidylate synthase: QF06_07895.
5) dTMP => dTDP. ATP + dTMP <=> ADP + dTDP (R02094, EC 2.7.4.9). Catalysed by dTMP kinase: QF06_19145.
6) dTDP <=> dTTP. ATP + dTDP <=> ADP + dTTP (R02093, EC 2.7.4.6). Catalysed by nucleoside-diphosphate kinase: QF06_09560.

## Reaction sequence 2
1) UMP <=> UDP. ATP + UMP <=> ADP + UDP (R00158, EC 2.7.4.22). Catalysed by uridylate kinase: pyrH (QF06_07285).
2) UDP <=> UTP. ATP + UDP <=> ADP + UTP (R00156, EC 2.7.4.6). Catalysed by nucleoside-diphosphate kinase: QF06_09560.
3) UTP => CTP. ATP + UTP + Ammonia <=> ADP + Orthophosphate + CTP (R00571, EC 6.3.4.2). Catalysed by CTP synthase: QF06_16985. Alternatively: ATP + UTP + L-Glutamine + H2O <=> ADP + Orthophosphate + CTP + L-Glutamate (R00573, EC 6.3.4.2). Catalysed by CTP synthase: QF06_16985.
4) CTP <=> CDP. ATP + CDP <=> ADP + CTP (R00570, EC 2.7.4.6). Catalysed by nucleoside-diphosphate kinase: QF06_09560.

## Reaction sequence 3
1) ADP => dADP. dADP + Thioredoxin disulfide + H2O <=> Thioredoxin + ADP (R02017, EC 1.17.4.1). Catalysed by ribonucleoside-diphosphate reductase alpha chain: QF06_07740, QF06_20505; ribonucleoside-diphosphate reductase beta chain: QF06_07745, QF06_20510.
2) dADP => dATP. ATP + dADP <=> ADP + dATP (R01137, EC 2.7.4.6). Catalysed by nucleoside-diphosphate kinase: QF06_09560.
3) New starting compound: GDP => dGDP. dGDP + Thioredoxin disulfide + H2O <=> GDP + Thioredoxin (R02019, EC 1.17.4.1). Catalysed by ribonucleoside-diphosphate reductase alpha chain: QF06_07740, QF06_20505; ribonucleoside-diphosphate reductase beta chain: QF06_07745, QF06_20510.
4) dGDP => dGTP. ATP + dGDP <=> ADP + dGTP (R01857, EC 2.7.4.6). Catalysed by nucleoside-diphosphate kinase: QF06_09560.
5) New starting compound: CDP => dCDP. dCDP + Thioredoxin disulfide + H2O <=> Thioredoxin + CDP (R02024, EC 1.17.4.1). Catalysed by ribonucleoside-diphosphate reductase alpha chain: QF06_07740, QF06_20505; ribonucleoside-diphosphate reductase beta chain: QF06_07745, QF06_20510.
6) dCDP <=> dCTP. ATP + dCDP <=> ADP + dCTP (R02326, EC 2.7.4.6). Catalysed by nucleoside-diphosphate kinase: QF06_09560.
7) New starting compound: UDP => dUDP. Reaction R02018 (QF06_07740, QF06_20505, QF06_07745, QF06_20510), as in step 1 of reaction sequence 1.
8) dUDP <=> dUTP. Reaction R02331 (QF06_09560), as in step 2 of reaction sequence 1.

## Reaction sequence 4
1) L-Glutamine => Carbamoyl phosphate. 2 ATP + L-Glutamine + HCO3- + H2O <=> 2 ADP + Orthophosphate + L-Glutamate + Carbamoyl phosphate (R00575, EC 6.3.5.5). Catalysed by carbamoyl-phosphate synthase large subunit: QF06_04560, QF06_06785; carbamoyl-phosphate synthase small subunit: QF06_04555, QF06_06780.
2) Carbamoyl phosphate => N-Carbamoyl-L-aspartate. Carbamoyl phosphate + L-Aspartate <=> Orthophosphate + N-Carbamoyl-L-aspartate (R01397, EC 2.1.3.2). Catalysed by aspartate carbamoyltransferase catalytic subunit: QF06_06770.
3) N-Carbamoyl-L-aspartate <=> (S)-Dihydroorotate. (S)-Dihydroorotate + H2O <=> N-Carbamoyl-L-aspartate (R01993, EC 3.5.2.3). Catalysed by dihydroorotase: QF06_06775.
4) (S)-Dihydroorotate <=> Orotate. (S)-Dihydroorotate + NAD+ <=> Orotate + H+ + NADH (R01869, EC 1.3.1.14). Catalysed by dihydroorotate dehydrogenase electron transfer subunit: QF06_06790; dihydroorotate dehydrogenase (NAD+) catalytic subunit: QF06_06795.
5) Orotate + 5-Phospho-alpha-D-ribose 1-diphosphate <=> Orotidine 5'-phosphate. Orotidine 5'-phosphate + Diphosphate <=> Orotate + 5-Phospho-alpha-D-ribose 1-diphosphate (R01870, EC 2.4.2.10). Catalysed by orotate phosphoribosyltransferase: QF06_06805.
6) Orotidine 5'-phosphate => UMP. Orotidine 5'-phosphate <=> UMP + CO2 (R00965, EC 4.1.1.23). Catalysed by orotidine-5'-phosphate decarboxylase: QF06_06800.

## Further reactions
* Uracil => UMP. UMP + Diphosphate <=> Uracil + 5-Phospho-alpha-D-ribose 1-diphosphate (R00966, EC 2.4.2.9). Catalysed by uracil phosphoribosyltransferase: upp (QF06_16855); pyrimidine operon attenuation protein / uracil phosphoribosyltransferase: QF06_06760.
* UMP => Uridine. UMP + H2O <=> Uridine + Orthophosphate (R00963, EC 3.1.3.5). Catalysed by 2',3'-cyclic-nucleotide 2'-phosphodiesterase / 3'-nucleotidase / 5'-nucleotidase: cpdB (QF06_02795).
* Uridine => UMP. ATP + Uridine <=> ADP + UMP (R00964, EC 2.7.1.48). Catalysed by uridine kinase: QF06_11855.
* Uridine => UMP. UTP + Uridine <=> UDP + UMP (R00967). Catalysed by uridine kinase: QF06_11855.
* Uridine => UMP. GTP + Uridine <=> GDP + UMP (R00968, EC 2.7.1.48). Catalysed by uridine kinase: QF06_11855.
* Uridine => UMP. ITP + Uridine <=> IDP + UMP (R00970). Catalysed by uridine kinase: QF06_11855.
* Uridine <=> Uracil. Uridine + Orthophosphate <=> Uracil + alpha-D-Ribose 1-phosphate (R01876, EC 2.4.2.2). Catalysed by pyrimidine-nucleoside phosphorylase: deoA (QF06_18170).
* Uridine => UMP. dGTP + Uridine <=> dGDP + UMP (R01880). Catalysed by uridine kinase: QF06_11855.
* Uridine => UMP. dTTP + Uridine <=> dTDP + UMP (R02097). Catalysed by uridine kinase: QF06_11855.
* Uridine => UMP. dCTP + Uridine <=> dCDP + UMP (R02327). Catalysed by uridine kinase: QF06_11855.
* Uridine => UMP. dUTP + Uridine <=> dUDP + UMP (R02332). Catalysed by uridine kinase: QF06_11855.
* dUMP => dUDP. ATP + dUMP <=> ADP + dUDP (R02098, EC 2.7.4.9). Catalysed by dTMP kinase: QF06_19145.
* dUMP => Deoxyuridine. dUMP + H2O <=> Deoxyuridine + Orthophosphate (R02102, EC 3.1.3.5). Catalysed by 2',3'-cyclic-nucleotide 2'-phosphodiesterase / 3'-nucleotidase / 5'-nucleotidase: cpdB.
* Deoxyuridine => dUMP. ATP + Deoxyuridine <=> ADP + dUMP (R02099, EC 2.7.1.21). Catalysed by thymidine kinase: QF06_16940, QF06_20660.
* Deoxyuridine <=> Uracil. Deoxyuridine + Orthophosphate <=> Uracil + 2-Deoxy-D-ribose 1-phosphate (R02484, EC 2.4.2.2). Catalysed by pyrimidine-nucleoside phosphorylase: deoA.
* dTMP => Thymidine. dTMP + H2O <=> Thymidine + Orthophosphate (R01569, EC 3.1.3.5). Catalysed by 2',3'-cyclic-nucleotide 2'-phosphodiesterase / 3'-nucleotidase / 5'-nucleotidase: cpdB.
* Thymidine => dTMP. ATP + Thymidine <=> ADP + dTMP (R01567, EC 2.7.1.21). Catalysed by thymidine kinase: QF06_16940, QF06_20660.
* Thymidine <=> Thymine + 2-Deoxy-D-ribose 1-phosphate. Thymidine + Orthophosphate <=> Thymine + 2-Deoxy-D-ribose 1-phosphate (R01570, EC 2.4.2.2). Catalysed by pyrimidine-nucleoside phosphorylase: deoA.
* dTTP => dTMP. dTTP + H2O <=> dTMP + Diphosphate (R11323, EC 3.6.1.-). Catalysed by nucleoside triphosphate pyrophosphatase: QF06_12220.
* UTP => UMP. UTP + H2O <=> UMP + Diphosphate (R00662, EC 3.6.1.-). Catalysed by nucleoside triphosphate pyrophosphatase: QF06_12220.
* CTP => CMP. CTP + H2O <=> CMP + Diphosphate (R00515, EC 3.6.1.-). Catalysed by nucleoside triphosphate pyrophosphatase: QF06_12220.
* Cytosine <=> Cytidine. Cytidine + Orthophosphate <=> Cytosine + alpha-D-Ribose 1-phosphate (R02296, EC 2.4.2.2). Catalysed by pyrimidine-nucleoside phosphorylase: deoA.
* Cytidine => CMP. ATP + Cytidine <=> ADP + CMP (R00513, EC 2.7.1.48). Catalysed by uridine kinase: QF06_11855.
* CMP => Cytidine. CMP + H2O <=> Cytidine + Orthophosphate (R00511, EC 3.1.3.5). Catalysed by 2',3'-cyclic-nucleotide 2'-phosphodiesterase / 3'-nucleotidase / 5'-nucleotidase: cpdB.
* Cytidine => CMP. UTP + Cytidine <=> UDP + CMP (R00516). Catalysed by uridine kinase: QF06_11855.
* CMP <=> CDP. ATP + CMP <=> ADP + CDP (R00512, EC 2.7.4.25). Catalysed by CMP/dCMP kinase: QF06_09645.
* dCMP => dUMP. dCMP + H2O <=> dUMP + Ammonia (R01663, EC 3.5.4.12). Catalysed by dCMP deaminase: QF06_10975.
* dCMP => Deoxycytidine. dCMP + H2O <=> Deoxycytidine + Orthophosphate (R01664, EC 3.1.3.5). Catalysed by 2',3'-cyclic-nucleotide 2'-phosphodiesterase / 3'-nucleotidase / 5'-nucleotidase: cpdB.
* Deoxycytidine => dCMP. ATP + Deoxycytidine <=> ADP + dCMP (R01666, EC 2.7.1.74). Catalysed by deoxyadenosine/deoxycytidine kinase: QF06_19060, QF06_20585.
* dCMP <=> dCDP. ATP + dCMP <=> ADP + dCDP (R01665, EC 2.7.4.25). Catalysed by CMP/dCMP kinase: QF06_09645.
* 2'-Deoxy-5-hydroxymethylcytidine-5'-diphosphate => 2'-Deoxy-5-hydroxymethylcytidine-5'-triphosphate. 2'-Deoxy-5-hydroxymethylcytidine-5'-diphosphate + ATP <=> 2'-Deoxy-5-hydroxymethylcytidine-5'-triphosphate + ADP (R00139, EC 2.7.4.6). Catalysed by nucleoside-diphosphate kinase: QF06_09560.
* Deoxycytidine => Deoxyuridine. Deoxycytidine + H2O <=> Deoxyuridine + Ammonia (R02485, EC 3.5.4.5). Catalysed by cytidine deaminase: QF06_10830.
* Cytidine => CMP. GTP + Cytidine <=> GDP + CMP (R00517, EC 2.7.1.48). Catalysed by uridine kinase: QF06_11855.
* Cytidine => CMP. dATP + Cytidine <=> dADP + CMP (R01548). Catalysed by uridine kinase: QF06_11855.
* Cytidine => Uridine. Cytidine + H2O <=> Uridine + Ammonia (R01878, EC 3.5.4.5). Catalysed by cytidine deaminase: QF06_10830.
* Cytidine => CMP. dGTP + Cytidine <=> dGDP + CMP (R02091). Catalysed by uridine kinase: QF06_11855.
* Cytidine => CMP. dCTP + Cytidine <=> dCDP + CMP (R02371). Catalysed by uridine kinase: QF06_11855.
* Cytidine => CMP. dUTP + Cytidine <=> dUDP + CMP (R02372). Catalysed by uridine kinase: QF06_11855.
* 2',3'-Cyclic UMP => 3'-UMP. 2',3'-Cyclic UMP + H2O <=> 3'-UMP (R03538, EC 3.1.4.16). Catalysed by 2',3'-cyclic-nucleotide 2'-phosphodiesterase / 3'-nucleotidase / 5'-nucleotidase: cpdB; 2',3'-cyclic-nucleotide 2'-phosphodiesterase: QF06_07525.
* 3'-UMP => Uridine. 3'-UMP + H2O <=> Uridine + Orthophosphate (R01877, EC 3.1.3.6). Catalysed by 2',3'-cyclic-nucleotide 2'-phosphodiesterase / 3'-nucleotidase / 5'-nucleotidase: cpdB.
* 2',3'-Cyclic CMP => 3'-CMP. 2',3'-Cyclic CMP + H2O <=> 3'-CMP (R03929, EC 3.1.4.16). Catalysed by 2',3'-cyclic-nucleotide 2'-phosphodiesterase / 3'-nucleotidase / 5'-nucleotidase: cpdB; 2',3'-cyclic-nucleotide 2'-phosphodiesterase: QF06_07525.
* 3'-CMP => Cytidine. 3'-CMP + H2O <=> Cytidine + Orthophosphate (R02370, EC 3.1.3.6). Catalysed by 2',3'-cyclic-nucleotide 2'-phosphodiesterase / 3'-nucleotidase / 5'-nucleotidase: cpdB.

This pathway is Pyrimidine metabolism - Bacillus sp. YP1.
KEGG pathway bacy00240
Class: Metabolism > Nucleotide metabolism

## Modules complete in this genome
* Pyrimidine ribonucleotide biosynthesis, UMP => UDP/UTP,CDP/CTP (M00052)
* Deoxyribonucleotide biosynthesis, ADP/GDP/CDP/UDP => dATP/dGTP/dCTP/dUTP (M00053)
* Pyrimidine deoxyribonucleotide biosynthesis, UDP => dTTP (M00938)
